One subsystem of Lactobacillus plantarum strain Nizo3400 (Tjmoutinho/Lactobacillus), a genome-scale metabolic model of Lactiplantibacillus plantarum: 3 reactions and 1 gene.
The model file names no subsystems; reactions are grouped by the subsystem or pathway that their identifiers have in BiGG, VMH, KEGG or MetaCyc, so a group may be only a fragment of its pathway.

reaction | equation | compartment | EC | gene rule | PMID
rxn07312 | S-Adenosyl-L-methionine + Cycloartenol ⇌ S-Adenosyl-homocysteine + H+ + 24-Methylenecycloartanol | cytosol | 2.1.1.41 | 1590_._222_._peg_._3096 | -
S-Adenosyl-L-methionine:zymosterol C-methyltransferase | S-Adenosyl-L-methionine + Zymosterol ⇌ S-Adenosyl-homocysteine + H+ + Fecosterol | cytosol | 2.1.1.41 | 1590_._222_._peg_._3096 | -
(S)-2,3-Epoxysqualene mutase (cyclizing, lanosterol-forming) | Lanosterol → Squalene 2,3-oxide | cytosol | 5.4.99.7 | - | -

Subsystem: Steroid biosynthesis